L_lactis_310 (DriesClose/Validation-PaRMMoSaHN): 2-carboxy-1,4-naphthoquinol biosynthesis
Organism: an organism or community that the file does not name
8 reactions and 6 genes.

1. Chorismate hydroxymutase (rxn01258_c0), EC 5.4.4.2
   Chorismate <=> Isochorismate  (cytosol)
   Genes: MAHDIM_04410
   KEGG R01717; MetaNetX MNXR100784

2. 2-succinyl-5-enolpyruvyl-6-hydroxy-3-cyclohexene-1-carboxylate synthase (rxn11702_c0), EC 2.2.1.9
   H+ + 2-Oxoglutarate + Isochorismate => CO2 + 2-Succinyl-5-enolpyruvyl-6-hydroxy-3-cyclohexene-1-carboxylate  (cytosol)
   Genes: MAHDIM_04405
   KEGG R08165; MetaNetX MNXR104329

3. 2-succinyl-6-hydroxy-2,4-cyclohexadiene-1-carboxylate synthase (rxn11703_c0), EC 4.2.99.20
   2-Succinyl-5-enolpyruvyl-6-hydroxy-3-cyclohexene-1-carboxylate => Pyruvate + SHCHC  (cytosol)
   Genes: MAHDIM_04400
   KEGG R08166; MetaNetX MNXR111742

4. (1R,6R)-6-hydroxy-2-succinylcyclohexa-2,4-diene-1-carboxylate hydrolyase (2-succinylbenzoate-forming) (rxn02832_c0), EC 4.2.1.113
   SHCHC => H2O + Succinylbenzoate  (cytosol)
   Genes: MAHDIM_04385
   KEGG R04031; MetaNetX MNXR108605

5. O-Succinylbenzoate:CoA ligase (AMP-forming) (rxn02831_c0), EC 6.2.1.26
   ATP + CoA + Succinylbenzoate => PPi + H+ + AMP + Succinylbenzoyl-CoA  (cytosol)
   Genes: MAHDIM_04390
   KEGG R04030; MetaNetX MNXR104612

6. O-Succinylbenzoyl-CoA 1,4-dihydroxy-2-naphthoate-lyase (rxn02898_c0), EC 4.1.3.36
   Succinylbenzoyl-CoA => CoA + 1-4-Dihydroxy-2-naphthoate  (cytosol)
   Genes: MAHDIM_04395
   KEGG R04150; MetaNetX MNXR102012

7. 4-(2-carboxyphenyl)-4-oxobutanoyl-CoA dehydratase (cyclizing) (rxn05024_c0), EC 4.1.3.36
   H+ + Succinylbenzoyl-CoA => H2O + 1,4-Dihydroxy-2-naphthoyl-CoA  (cytosol)
   Genes: MAHDIM_04395
   KEGG R07263; MetaNetX MNXR110946

8. 1,4-dihydroxy-2-naphthoyl-CoA hydrolase (rxn05023_c0), EC 3.1.2.28
   H2O + 1,4-Dihydroxy-2-naphthoyl-CoA => H+ + CoA + 1-4-Dihydroxy-2-naphthoate  (cytosol)
   KEGG R07262; MetaNetX MNXR110945

Genes: MAHDIM_04410, MAHDIM_04390, MAHDIM_04385, MAHDIM_04395, MAHDIM_04405, MAHDIM_04400